One subsystem of Generic genome-scale metabolic model of Homo sapiens (saracardoso/Metabolic_Models), a genome-scale metabolic model of Homo sapiens: 112 reactions and 8 genes.

reaction | equation | compartment | EC | gene rule | PMID
HMR_0161 | CoA + O-butanoylcarnitine ⇌ butyryl-CoA + L-carnitine | mitochondria | 2.3.1.7 | CRAT or CPT2 | 12133002, 4475632, 5810070
HMR_0160 | L-carnitine [cytosol] + O-butanoylcarnitine [mitochondria] ⇌ L-carnitine [mitochondria] + O-butanoylcarnitine [cytosol] | several | - | SLC25A20 | 14598172, 18406340, 6361812, 8132483, 1735445, 1988962, 2351134, 2355017, 7892212
HMR_0162 | L-carnitine [mitochondria] + L-octanoylcarnitine [cytosol] ⇌ L-carnitine [cytosol] + L-octanoylcarnitine [mitochondria] | several | - | SLC25A20 | 14598172, 18406340, 6361812, 8132483, 1735445, 1988962, 2351134, 2355017, 7892212
HMR_2596 | L-carnitine [cytosol] + O-propanoylcarnitine [mitochondria] ⇌ L-carnitine [mitochondria] + O-propanoylcarnitine [cytosol] | several | - | SLC25A20 or SLC25A29 | 14598172, 18406340, 6361812, 8132483, 1735445, 1988962, 2351134, 2355017, 7892212
HMR_0163 | CoA + L-octanoylcarnitine ⇌ L-carnitine + octanoyl-CoA | mitochondria | 2.3.1.137 | CROT | 1735445, 1988962, 2355017, 6361812, 7892212
HMR_2592 | L-carnitine [mitochondria] + O-acetylcarnitine [cytosol] → L-carnitine [cytosol] + O-acetylcarnitine [mitochondria] | several | - | SLC25A20 or SLC25A29 | 14598172, 18406340, 6361812, 8132483, 1735445, 1988962, 2351134, 2355017, 7892212
HMR 2603 | dodecanoylcarnitine [mitochondria] + L-carnitine [cytosol] ⇌ dodecanoylcarnitine [cytosol] + L-carnitine [mitochondria] | several | - | SLC22A9 or SLC22A1 or SLC25A20 or SLC25A29 or SLC22A4 | -
HMR_2593 | CoA + O-acetylcarnitine ⇌ acetyl-CoA + L-carnitine | mitochondria | 2.3.1.7 | CRAT or CPT2 | 14598172, 2351134, 6361812, 8132483
HMR_2598 | CoA + O-propanoylcarnitine ⇌ L-carnitine + propanoyl-CoA | mitochondria | 2.3.1.7 | CRAT or CPT2 | 12133002, 4475632, 5810070
HMR_2600 | L-carnitine [mitochondria] + malonyl-carnitin [cytosol] → L-carnitine [cytosol] + malonyl-carnitin [mitochondria] | several | - | SLC22A9 or SLC22A1 or SLC25A20 or SLC25A29 or SLC22A4 | 14598172, 18406340, 6361812, 8132483, 1735445, 1988962, 2351134, 2355017, 7892212
HMR_2606 | L-carnitine [cytosol] + tridecanoylcarnitine [mitochondria] ⇌ L-carnitine [mitochondria] + tridecanoylcarnitine [cytosol] | several | - | SLC22A9 or SLC22A1 or SLC25A20 or SLC25A29 or SLC22A4 | -
HMR_2601 | CoA + malonyl-carnitin ⇌ L-carnitine + malonyl-CoA | mitochondria | 2.3.1.7 | CRAT or CPT2 | 1735445, 1988962, 2355017, 6361812, 7892212
Carnitine O-Acetyltransferase | CoA + dodecanoylcarnitine ⇌ lauroyl-CoA + L-carnitine | mitochondria | 2.3.1.7 | CRAT or CPT2 | -
HMR_2607 | CoA + tridecanoylcarnitine ⇌ L-carnitine + tridecanoyl-CoA | mitochondria | 2.3.1.7 | CRAT or CPT2 | -
HMR 2609 | L-carnitine [cytosol] + tetradecanoylcarnitine [mitochondria] ⇌ L-carnitine [mitochondria] + tetradecanoylcarnitine [cytosol] | several | - | SLC22A9 or SLC22A1 or SLC25A20 or SLC25A29 or SLC22A4 | -
Carnitine O-Acetyltransferase | CoA + tetradecanoylcarnitine ⇌ L-carnitine + myristoyl-CoA | mitochondria | 2.3.1.7 | CRAT or CPT2 | -
HMR_2612 | L-carnitine [cytosol] + tetradecenoylcarnitine(5) [mitochondria] ⇌ L-carnitine [mitochondria] + tetradecenoylcarnitine(5) [cytosol] | several | - | SLC22A9 or SLC22A1 or SLC25A20 or SLC25A29 or SLC22A4 | -
Carnitine O-Acetyltransferase | (9E)-tetradecenoyl-CoA + L-carnitine ⇌ CoA + tetradecenoylcarnitine(5) | mitochondria | 2.3.1.7 | CRAT or CPT2 | -
HMR_2616 | L-carnitine [cytosol] + tetradecenoylcarnitine(7) [mitochondria] ⇌ L-carnitine [mitochondria] + tetradecenoylcarnitine(7) [cytosol] | several | - | SLC22A9 or SLC22A1 or SLC25A20 or SLC25A29 or SLC22A4 | -
HMR_2618 | (7Z)-tetradecenoyl-CoA + L-carnitine ⇌ CoA + tetradecenoylcarnitine(7) | mitochondria | 2.3.1.7 | CRAT or CPT2 | -
HMR 2621 | L-carnitine [cytosol] + tetradecenoylcarnitine(9) [mitochondria] ⇌ L-carnitine [mitochondria] + tetradecenoylcarnitine(9) [cytosol] | several | - | SLC22A9 or SLC22A1 or SLC25A20 or SLC25A29 or SLC22A4 | -
Carnitine O-Acetyltransferase | 5-tetradecenoyl-CoA + L-carnitine ⇌ CoA + tetradecenoylcarnitine(9) | mitochondria | 2.3.1.7 | CRAT or CPT2 | -
HMR 2624 | L-carnitine [cytosol] + pentadecanoylcarnitine [mitochondria] ⇌ L-carnitine [mitochondria] + pentadecanoylcarnitine [cytosol] | several | - | SLC22A9 or SLC22A1 or SLC25A20 or SLC25A29 or SLC22A4 | -
HMR_2625 | CoA + pentadecanoylcarnitine ⇌ L-carnitine + pentadecanoyl-CoA | mitochondria | 2.3.1.7 | CRAT or CPT2 | -
HMR_2629 | L-carnitine [cytosol] + L-palmitoylcarnitine [mitochondria] ⇌ L-carnitine [mitochondria] + L-palmitoylcarnitine [cytosol] | several | - | SLC22A9 or SLC22A1 or SLC25A20 or SLC25A29 or SLC22A4 | 14598172, 18406340, 6361812, 8132483, 1735445, 1988962, 2351134, 2355017, 7892212, 9399886
HMR_2630 | CoA + L-palmitoylcarnitine ⇌ L-carnitine + palmitoyl-CoA | mitochondria | 2.3.1.7 | CRAT or CPT2 | 1735445, 1988962, 2355017, 6361812, 7892212, 7711730
HMR 2634 | hexadecenoylcarnitine(9) [mitochondria] + L-carnitine [cytosol] ⇌ hexadecenoylcarnitine(9) [cytosol] + L-carnitine [mitochondria] | several | - | SLC22A9 or SLC22A1 or SLC25A20 or SLC25A29 or SLC22A4 | -
Carnitine O-Acetyltransferase | 7-hexadecenoyl-CoA + L-carnitine ⇌ CoA + hexadecenoylcarnitine(9) | mitochondria | 2.3.1.7 | CRAT or CPT2 | -
HMR_2638 | L-carnitine [cytosol] + palmitoleoyl-carnitine [mitochondria] ⇌ L-carnitine [mitochondria] + palmitoleoyl-carnitine [cytosol] | several | - | SLC22A9 or SLC22A1 or SLC25A20 or SLC25A29 or SLC22A4 | 14598172, 18406340, 6361812, 8132483, 1735445, 1988962, 2351134, 2355017, 7892212
HMR_2640 | CoA + palmitoleoyl-carnitine ⇌ L-carnitine + palmitoleoyl-CoA | mitochondria | 2.3.1.7 | CRAT or CPT2 | 1735445, 1988962, 2355017, 6361812, 7892212
HMR 2644 | heptadecanoylcarnitine [mitochondria] + L-carnitine [cytosol] ⇌ heptadecanoylcarnitine [cytosol] + L-carnitine [mitochondria] | several | - | SLC22A9 or SLC22A1 or SLC25A20 or SLC25A29 or SLC22A4 | -
HMR_2646 | CoA + heptadecanoylcarnitine ⇌ heptadecanoyl-CoA + L-carnitine | mitochondria | 2.3.1.7 | CRAT or CPT2 | -
HMR 2649 | heptadecenoylcarnitine(7) [mitochondria] + L-carnitine [cytosol] ⇌ heptadecenoylcarnitine(7) [cytosol] + L-carnitine [mitochondria] | several | - | SLC22A9 or SLC22A1 or SLC25A20 or SLC25A29 or SLC22A4 | -
Carnitine O-Acetyltransferase | (10Z)-heptadecenoyl-CoA + L-carnitine ⇌ CoA + heptadecenoylcarnitine(7) | mitochondria | 2.3.1.7 | CRAT or CPT2 | -
HMR 2652 | heptadecenoylcarnitine(8) [mitochondria] + L-carnitine [cytosol] ⇌ heptadecenoylcarnitine(8) [cytosol] + L-carnitine [mitochondria] | several | - | SLC22A9 or SLC22A1 or SLC25A20 or SLC25A29 or SLC22A4 | -
Carnitine O-Acetyltransferase | 9-heptadecenoyl-CoA + L-carnitine ⇌ CoA + heptadecenoylcarnitine(8) | mitochondria | 2.3.1.7 | CRAT or CPT2 | -
HMR_2655 | L-carnitine [cytosol] + stearoylcarnitine [mitochondria] ⇌ L-carnitine [mitochondria] + stearoylcarnitine [cytosol] | several | - | SLC22A9 or SLC22A1 or SLC25A20 or SLC25A29 or SLC22A4 | -
HMR_2656 | CoA + stearoylcarnitine ⇌ L-carnitine + stearoyl-CoA | mitochondria | 2.3.1.7 | CRAT or CPT2 | -
HMR_2658 | L-carnitine [cytosol] + octadecenoylcarnitine(5) [mitochondria] ⇌ L-carnitine [mitochondria] + octadecenoylcarnitine(5) [cytosol] | several | - | SLC22A9 or SLC22A1 or SLC25A20 or SLC25A29 or SLC22A4 | -
Carnitine O-Acetyltransferase | (13Z)-octadecenoyl-CoA + L-carnitine ⇌ CoA + octadecenoylcarnitine(5) | mitochondria | 2.3.1.7 | CRAT or CPT2 | -
HMR 2661 | L-carnitine [cytosol] + octadecenoylcarnitine(7) [mitochondria] ⇌ L-carnitine [mitochondria] + octadecenoylcarnitine(7) [cytosol] | several | - | SLC22A9 or SLC22A1 or SLC25A20 or SLC25A29 or SLC22A4 | -
HMR_2662 | CoA + octadecenoylcarnitine(7) ⇌ cis-vaccenoyl-CoA + L-carnitine | mitochondria | 2.3.1.7 | CRAT or CPT2 | -
HMR_2664 | L-carnitine [cytosol] + L-oleoylcarnitine [mitochondria] ⇌ L-carnitine [mitochondria] + L-oleoylcarnitine [cytosol] | several | - | SLC22A9 or SLC22A1 or SLC25A20 or SLC25A29 or SLC22A4 | 14598172, 18406340, 6361812, 8132483, 1735445, 1988962, 2351134, 2355017, 7892212
HMR_2665 | CoA + L-oleoylcarnitine ⇌ L-carnitine + oleoyl-CoA | mitochondria | 2.3.1.7 | CRAT or CPT2 | 1735445, 1988962, 2355017, 6361812, 7892212
HMR 2667 | (9E)-octadecenoylcarnitine [cytosol] + L-carnitine [mitochondria] ⇌ (9E)-octadecenoylcarnitine [mitochondria] + L-carnitine [cytosol] | several | - | SLC22A9 or SLC22A1 or SLC25A20 or SLC25A29 or SLC22A4 | -
Carnitine O-Acetyltransferase | (9E)-octadecenoyl-CoA + L-carnitine ⇌ (9E)-octadecenoylcarnitine + CoA | mitochondria | 2.3.1.7 | CRAT or CPT2 | -
HMR 2670 | L-carnitine [cytosol] + octadecenoylcarnitine(11) [mitochondria] ⇌ L-carnitine [mitochondria] + octadecenoylcarnitine(11) [cytosol] | several | - | SLC22A9 or SLC22A1 or SLC25A20 or SLC25A29 or SLC22A4 | -
Carnitine O-Acetyltransferase | (7Z)-octadecenoyl-CoA + L-carnitine ⇌ CoA + octadecenoylcarnitine(11) | mitochondria | 2.3.1.7 | CRAT or CPT2 | -
HMR 2673 | (6Z,9Z)-octadecadienoylcarnitine [cytosol] + L-carnitine [mitochondria] ⇌ (6Z,9Z)-octadecadienoylcarnitine [mitochondria] + L-carnitine [cytosol] | several | - | SLC22A9 or SLC22A1 or SLC25A20 or SLC25A29 or SLC22A4 | -
HMR_2674 | (6Z,9Z)-octadecadienoyl-CoA + L-carnitine ⇌ (6Z,9Z)-octadecadienoylcarnitine + CoA | mitochondria | 2.3.1.7 | CRAT or CPT2 | -
HMR 2676 | L-carnitine [cytosol] + nonadecanoylcarnitine [mitochondria] ⇌ L-carnitine [mitochondria] + nonadecanoylcarnitine [cytosol] | several | - | SLC22A9 or SLC22A1 or SLC25A20 or SLC25A29 or SLC22A4 | -
Carnitine O-Acetyltransferase | CoA + nonadecanoylcarnitine ⇌ L-carnitine + nonadecanoyl-CoA | mitochondria | 2.3.1.7 | CRAT or CPT2 | -
HMR 2679 | eicosanoylcarnitine [mitochondria] + L-carnitine [cytosol] ⇌ eicosanoylcarnitine [cytosol] + L-carnitine [mitochondria] | several | - | SLC22A9 or SLC22A1 or SLC25A20 or SLC25A29 or SLC22A4 | -
HMR_2680 | CoA + eicosanoylcarnitine ⇌ eicosanoyl-CoA + L-carnitine | mitochondria | 2.3.1.7 | CRAT or CPT2 | -
HMR 2682 | eicosenoylcarnitine(7) [mitochondria] + L-carnitine [cytosol] ⇌ eicosenoylcarnitine(7) [cytosol] + L-carnitine [mitochondria] | several | - | SLC22A9 or SLC22A1 or SLC25A20 or SLC25A29 or SLC22A4 | -
Carnitine O-Acetyltransferase | (13Z)-eicosenoyl-CoA + L-carnitine ⇌ CoA + eicosenoylcarnitine(7) | mitochondria | 2.3.1.7 | CRAT or CPT2 | -
HMR 2685 | eicosenoylcarnitine(9) [mitochondria] + L-carnitine [cytosol] ⇌ eicosenoylcarnitine(9) [cytosol] + L-carnitine [mitochondria] | several | - | SLC22A9 or SLC22A1 or SLC25A20 or SLC25A29 or SLC22A4 | -
Carnitine O-Acetyltransferase | (11Z)-eicosenoyl-CoA + L-carnitine ⇌ CoA + eicosenoylcarnitine(9) | mitochondria | 2.3.1.7 | CRAT or CPT2 | -
HMR 2688 | eicosenoylcarnitine(11) [mitochondria] + L-carnitine [cytosol] ⇌ eicosenoylcarnitine(11) [cytosol] + L-carnitine [mitochondria] | several | - | SLC22A9 or SLC22A1 or SLC25A20 or SLC25A29 or SLC22A4 | -
Carnitine O-Acetyltransferase | 9-eicosenoyl-CoA + L-carnitine ⇌ CoA + eicosenoylcarnitine(11) | mitochondria | 2.3.1.7 | CRAT or CPT2 | -
HMR 2691 | (8Z,11Z)-eicosadienoylcarnitine [cytosol] + L-carnitine [mitochondria] ⇌ (8Z,11Z)-eicosadienoylcarnitine [mitochondria] + L-carnitine [cytosol] | several | - | SLC22A9 or SLC22A1 or SLC25A20 or SLC25A29 or SLC22A4 | -
Carnitine O-Acetyltransferase | (8Z,11Z)-eicosadienoyl-CoA + L-carnitine ⇌ (8Z,11Z)-eicosadienoylcarnitine + CoA | mitochondria | 2.3.1.7 | CRAT or CPT2 | -
HMR 2695 | (5Z,8Z,11Z)-eicosatrienoylcarnitine [cytosol] + L-carnitine [mitochondria] ⇌ (5Z,8Z,11Z)-eicosatrienoylcarnitine [mitochondria] + L-carnitine [cytosol] | several | - | SLC22A9 or SLC22A1 or SLC25A20 or SLC25A29 or SLC22A4 | -
Carnitine O-Acetyltransferase | (5Z,8Z,11Z)-eicosatrienoyl-CoA + L-carnitine ⇌ (5Z,8Z,11Z)-eicosatrienoylcarnitine + CoA | mitochondria | 2.3.1.7 | CRAT or CPT2 | -
HMR 2700 | heneicosanoylcarnitine [mitochondria] + L-carnitine [cytosol] ⇌ heneicosanoylcarnitine [cytosol] + L-carnitine [mitochondria] | several | - | SLC22A9 or SLC22A1 or SLC25A20 or SLC25A29 or SLC22A4 | -
Carnitine O-Acetyltransferase | CoA + heneicosanoylcarnitine ⇌ heneicosanoyl-CoA + L-carnitine | mitochondria | 2.3.1.7 | CRAT or CPT2 | -
HMR 2703 | docosanoylcarnitine [mitochondria] + L-carnitine [cytosol] ⇌ docosanoylcarnitine [cytosol] + L-carnitine [mitochondria] | several | - | SLC22A9 or SLC22A1 or SLC25A20 or SLC25A29 or SLC22A4 | -
Carnitine O-Acetyltransferase | CoA + docosanoylcarnitine ⇌ docosanoyl-CoA + L-carnitine | mitochondria | 2.3.1.7 | CRAT or CPT2 | -
HMR 2706 | docosenoylcarnitine [mitochondria] + L-carnitine [cytosol] ⇌ docosenoylcarnitine [cytosol] + L-carnitine [mitochondria] | several | - | SLC22A9 or SLC22A1 or SLC25A20 or SLC25A29 or SLC22A4 | -
Carnitine O-Acetyltransferase | (13Z)-docosenoyl-CoA + L-carnitine ⇌ CoA + docosenoylcarnitine | mitochondria | 2.3.1.7 | CRAT or CPT2 | -
HMR 2709 | docosenoylcarnitine(11) [mitochondria] + L-carnitine [cytosol] ⇌ docosenoylcarnitine(11) [cytosol] + L-carnitine [mitochondria] | several | - | SLC22A9 or SLC22A1 or SLC25A20 or SLC25A29 or SLC22A4 | -
Carnitine O-Acetyltransferase | (11Z)-docosenoyl-CoA + L-carnitine ⇌ CoA + docosenoylcarnitine(11) | mitochondria | 2.3.1.7 | CRAT or CPT2 | -
HMR 2712 | L-carnitine [cytosol] + octadecatrienoylcarnitine [mitochondria] ⇌ L-carnitine [mitochondria] + octadecatrienoylcarnitine [cytosol] | several | - | SLC22A9 or SLC22A1 or SLC25A20 or SLC25A29 or SLC22A4 | -
Carnitine O-Acetyltransferase | CoA + octadecatrienoylcarnitine ⇌ L-carnitine + linolenoyl-CoA | mitochondria | 2.3.1.7 | CRAT or CPT2 | -
HMR 2715 | (6Z,9Z,12Z,15Z)-octadecatetraenoylcarnitine [cytosol] + L-carnitine [mitochondria] ⇌ (6Z,9Z,12Z,15Z)-octadecatetraenoylcarnitine [mitochondria] + L-carnitine [cytosol] | several | - | SLC22A9 or SLC22A1 or SLC25A20 or SLC25A29 or SLC22A4 | -
HMR_2716 | (6Z,9Z,12Z,15Z)-octadecatetraenoyl-CoA + L-carnitine ⇌ (6Z,9Z,12Z,15Z)-octadecatetraenoylcarnitine + CoA | mitochondria | 2.3.1.7 | CRAT or CPT2 | -
HMR 2718 | (8Z,11Z,14Z,17Z)-eicosatetraenoylcarnitine [cytosol] + L-carnitine [mitochondria] ⇌ (8Z,11Z,14Z,17Z)-eicosatetraenoylcarnitine [mitochondria] + L-carnitine [cytosol] | several | - | SLC22A9 or SLC22A1 or SLC25A20 or SLC25A29 or SLC22A4 | -
HMR_2719 | (8Z,11Z,14Z,17Z)-eicosatetraenoyl-CoA + L-carnitine ⇌ (8Z,11Z,14Z,17Z)-eicosatetraenoylcarnitine + CoA | mitochondria | 2.3.1.7 | CRAT or CPT2 | -
HMR 2722 | (5Z,8Z,11Z,14Z,17Z)-eicosapentaenoylcarnitine [cytosol] + L-carnitine [mitochondria] ⇌ (5Z,8Z,11Z,14Z,17Z)-eicosapentaenoylcarnitine [mitochondria] + L-carnitine [cytosol] | several | - | SLC22A9 or SLC22A1 or SLC25A20 or SLC25A29 or SLC22A4 | -
HMR_2724 | (5Z,8Z,11Z,14Z,17Z)-eicosapentaenoyl-CoA + L-carnitine ⇌ (5Z,8Z,11Z,14Z,17Z)-eicosapentaenoylcarnitine + CoA | mitochondria | 2.3.1.7 | CRAT or CPT2 | -
HMR 2727 | (7Z,10Z,13Z,16Z,19Z)-docosapentaenoylcarnitine [cytosol] + L-carnitine [mitochondria] ⇌ (7Z,10Z,13Z,16Z,19Z)-docosapentaenoylcarnitine [mitochondria] + L-carnitine [cytosol] | several | - | SLC22A9 or SLC22A1 or SLC25A20 or SLC25A29 or SLC22A4 | -
HMR_2729 | (7Z,10Z,13Z,16Z,19Z)-docosapentaenoyl-CoA + L-carnitine ⇌ (7Z,10Z,13Z,16Z,19Z)-docosapentaenoylcarnitine + CoA | mitochondria | 2.3.1.7 | CRAT or CPT2 | -
HMR 2731 | docosahexaenoylcarnitine [mitochondria] + L-carnitine [cytosol] ⇌ docosahexaenoylcarnitine [cytosol] + L-carnitine [mitochondria] | several | - | SLC22A9 or SLC22A1 or SLC25A20 or SLC25A29 or SLC22A4 | -
HMR_2732 | (4Z,7Z,10Z,13Z,16Z,19Z)-docosahexaenoyl-CoA + L-carnitine ⇌ CoA + docosahexaenoylcarnitine | mitochondria | 2.3.1.7 | CRAT or CPT2 | -
HMR 2734 | (11Z,14Z,17Z)-eicosatrienoylcarnitine [cytosol] + L-carnitine [mitochondria] ⇌ (11Z,14Z,17Z)-eicosatrienoylcarnitine [mitochondria] + L-carnitine [cytosol] | several | - | SLC22A9 or SLC22A1 or SLC25A20 or SLC25A29 or SLC22A4 | -
Carnitine O-Acetyltransferase | (11Z,14Z,17Z)-eicosatrienoyl-CoA + L-carnitine ⇌ (11Z,14Z,17Z)-eicosatrienoylcarnitine + CoA | mitochondria | 2.3.1.7 | CRAT or CPT2 | -
HMR 2737 | 13,16,19-docosatrienoylcarnitine [cytosol] + L-carnitine [mitochondria] ⇌ 13,16,19-docosatrienoylcarnitine [mitochondria] + L-carnitine [cytosol] | several | - | SLC22A9 or SLC22A1 or SLC25A20 or SLC25A29 or SLC22A4 | -
Carnitine O-Acetyltransferase | 13,16,19-docosatrienoyl-CoA + L-carnitine ⇌ 13,16,19-docosatrienoylcarnitine + CoA | mitochondria | 2.3.1.7 | CRAT or CPT2 | -
HMR 2740 | 10,13,16,19-docosatetraenoylcarnitine [cytosol] + L-carnitine [mitochondria] ⇌ 10,13,16,19-docosatetraenoylcarnitine [mitochondria] + L-carnitine [cytosol] | several | - | SLC22A9 or SLC22A1 or SLC25A20 or SLC25A29 or SLC22A4 | -
Carnitine O-Acetyltransferase | 10,13,16,19-docosatetraenoyl-CoA + L-carnitine ⇌ 10,13,16,19-docosatetraenoylcarnitine + CoA | mitochondria | 2.3.1.7 | CRAT or CPT2 | -
HMR_2744 | L-carnitine [cytosol] + linoleic-carnitine [mitochondria] ⇌ L-carnitine [mitochondria] + linoleic-carnitine [cytosol] | several | - | SLC22A9 or SLC22A1 or SLC25A20 or SLC25A29 or SLC22A4 | -
HMR_2748 | gamma-linolenoylcarnitine [mitochondria] + L-carnitine [cytosol] ⇌ gamma-linolenoylcarnitine [cytosol] + L-carnitine [mitochondria] | several | - | SLC22A9 or SLC22A1 or SLC25A20 or SLC25A29 or SLC22A4 | -
HMR_2750 | CoA + gamma-linolenoylcarnitine ⇌ gamma-linolenoyl-CoA + L-carnitine | mitochondria | 2.3.1.7 | CRAT or CPT2 | -
HMR 2753 | eicosatrienoylcarnitine [mitochondria] + L-carnitine [cytosol] ⇌ eicosatrienoylcarnitine [cytosol] + L-carnitine [mitochondria] | several | - | SLC22A9 or SLC22A1 or SLC25A20 or SLC25A29 or SLC22A4 | -
HMR_2754 | CoA + eicosatrienoylcarnitine ⇌ dihomo-gamma-linolenoyl-CoA + L-carnitine | mitochondria | 2.3.1.7 | CRAT or CPT2 | -
HMR 2757 | arachidonyl-carnitine [mitochondria] + L-carnitine [cytosol] ⇌ arachidonyl-carnitine [cytosol] + L-carnitine [mitochondria] | several | - | SLC22A9 or SLC22A1 or SLC25A20 or SLC25A29 or SLC22A4 | -
HMR_2758 | arachidonyl-carnitine + CoA ⇌ arachidonyl-CoA + L-carnitine | mitochondria | 2.3.1.7 | CRAT or CPT2 | -
HMR 2760 | L-carnitine [cytosol] + ocosatetraenoylcarnitine [mitochondria] ⇌ L-carnitine [mitochondria] + ocosatetraenoylcarnitine [cytosol] | several | - | SLC22A9 or SLC22A1 or SLC25A20 or SLC25A29 or SLC22A4 | -
HMR_2761 | (7Z,10Z,13Z,16Z)-docosatetraenoyl-CoA + L-carnitine ⇌ CoA + ocosatetraenoylcarnitine | mitochondria | 2.3.1.7 | CRAT or CPT2 | -
HMR 2764 | (4Z,7Z,10Z,13Z,16Z)-docosapentaenoylcarnitine [cytosol] + L-carnitine [mitochondria] ⇌ (4Z,7Z,10Z,13Z,16Z)-docosapentaenoylcarnitine [mitochondria] + L-carnitine [cytosol] | several | - | SLC22A9 or SLC22A1 or SLC25A20 or SLC25A29 or SLC22A4 | -
HMR_2766 | (4Z,7Z,10Z,13Z,16Z)-docosapentaenoyl-CoA + L-carnitine ⇌ (4Z,7Z,10Z,13Z,16Z)-docosapentaenoylcarnitine + CoA | mitochondria | 2.3.1.7 | CRAT or CPT2 | -
HMR 2769 | eicosadienoylcarnitine [mitochondria] + L-carnitine [cytosol] ⇌ eicosadienoylcarnitine [cytosol] + L-carnitine [mitochondria] | several | - | SLC22A9 or SLC22A1 or SLC25A20 or SLC25A29 or SLC22A4 | -
Carnitine O-Acetyltransferase | (11Z,14Z)-eicosadienoyl-CoA + L-carnitine ⇌ CoA + eicosadienoylcarnitine | mitochondria | 2.3.1.7 | CRAT or CPT2 | -
HMR 2772 | (13Z,16Z)-docosadienoylcarnitine [cytosol] + L-carnitine [mitochondria] ⇌ (13Z,16Z)-docosadienoylcarnitine [mitochondria] + L-carnitine [cytosol] | several | - | SLC22A9 or SLC22A1 or SLC25A20 or SLC25A29 or SLC22A4 | -
Carnitine O-Acetyltransferase | (13Z,16Z)-docosadienoyl-CoA + L-carnitine ⇌ (13Z,16Z)-docosadienoylcarnitine + CoA + H+ | mitochondria | 2.3.1.7 | CRAT or CPT2 | -
HMR 2775 | 10,13,16-docosatrienoylcarnitine [cytosol] + L-carnitine [mitochondria] ⇌ 10,13,16-docosatrienoylcarnitine [mitochondria] + L-carnitine [cytosol] | several | - | SLC22A9 or SLC22A1 or SLC25A20 or SLC25A29 or SLC22A4 | -
Carnitine O-Acetyltransferase | 10,13,16-docosatrienoyl-CoA + L-carnitine ⇌ 10,13,16-docosatrienoylcarnitine + CoA | mitochondria | 2.3.1.7 | CRAT or CPT2 | -
HMR 3520 | 4,8-dimethylnonanoylcarnitine [cytosol] + L-carnitine [mitochondria] ⇌ 4,8-dimethylnonanoylcarnitine [mitochondria] + L-carnitine [cytosol] | several | - | - | -
HMR_3519 | 4(R),8-dimethyl-nonanoyl-CoA + L-carnitine ⇌ 4,8-dimethylnonanoylcarnitine + CoA | mitochondria | - | - | -
HMR 8418 | 2,6-dimethylheptanoyl-carnitine [cytosol] + L-carnitine [mitochondria] ⇌ 2,6-dimethylheptanoyl-carnitine [mitochondria] + L-carnitine [cytosol] | several | - | - | -
HMR_8417 | 2(S),6-dimethyl-heptanoyl-CoA + L-carnitine ⇌ 2,6-dimethylheptanoyl-carnitine + CoA | mitochondria | - | - | -
HMR_2745 | CoA + linoleic-carnitine → L-carnitine + linoleoyl-CoA | mitochondria | 2.3.1.7 | CRAT or CPT2 | -

Subsystem: Carnitine shuttle (mitochondrial)